AGORA2 Escherichia coli H263: Transport, periplasmatic (part 1 of 6)
Organism: Escherichia coli H263
1134 reactions.

reaction | equation | compartment | EC | gene rule | PMID
1,5-Diaminopentane diffusion extracellular to periplasm | 1,5-Diaminopentane [extracellular space] <=> 1,5-Diaminopentane [periplasm] | several | - | - | -
Lysine/Cadaverine antiporter, periplasmatic | 1,5-Diaminopentane [cytosol] + H+ [periplasm] + L-lysine [periplasm] <=> 1,5-Diaminopentane [periplasm] + H+ [cytosol] + L-lysine [cytosol] | several | - | - | -
L-lysine reversible transport via proton symport, periplasmatic | H+ [periplasm] + L-lysine [periplasm] <=> H+ [cytosol] + L-lysine [cytosol] | several | - | - | -
L-lysine transport out via proton antiport (cytoplasm to extracellular), periplasmatic | H+ [periplasm] + L-lysine [cytosol] => H+ [cytosol] + L-lysine [periplasm] | several | - | - | -
L-lysine diffusion extracellular to periplasm | L-lysine [extracellular space] <=> L-lysine [periplasm] | several | - | - | -
1,5-Diaminopentane (cadaverine) export, periplasmatic | 1,5-Diaminopentane [cytosol] => 1,5-Diaminopentane [periplasm] | several | - | - | -
1-hydroxy S-ibuprofen-glucuronide diffusion extracellular to periplasm | 1-hydroxy S-ibuprofen-glucuronide [extracellular space] <=> 1-hydroxy S-ibuprofen-glucuronide [periplasm] | several | - | - | -
Glucuronate transport in via proton symport (in),1-hydroxy S-ibuprofen-glucuronide, periplasmatic | 1-hydroxy S-ibuprofen-glucuronide [periplasm] + H+ [periplasm] => 1-hydroxy S-ibuprofen-glucuronide [cytosol] + H+ [cytosol] | several | - | - | -
beta-glucuronidase reaction product export,1-hydroxy S-ibuprofen, periplasmatic | 1-hydroxy S-ibuprofen [cytosol] => 1-hydroxy S-ibuprofen [periplasm] | several | - | - | -
1-hydroxy S-ibuprofen diffusion extracellular to periplasm | 1-hydroxy S-ibuprofen [extracellular space] <=> 1-hydroxy S-ibuprofen [periplasm] | several | - | - | -
1-OH-midazolam-glucuronide diffusion extracellular to periplasm | 1-OH-midazolam-glucuronide [extracellular space] <=> 1-OH-midazolam-glucuronide [periplasm] | several | - | - | -
Glucuronate transport in via proton symport 1-OH-midazolam-glucuronide, periplasmatic | 1-OH-midazolam-glucuronide [periplasm] + H+ [periplasm] => 1-OH-midazolam-glucuronide [cytosol] + H+ [cytosol] | several | - | - | -
beta-glucuronidase reaction product export 1-OH-midazolam, periplasmatic | 1-OH-midazolam [cytosol] => 1-OH-midazolam [periplasm] | several | - | - | -
1-OH-midazolam diffusion extracellular to periplasm | 1-OH-midazolam [extracellular space] <=> 1-OH-midazolam [periplasm] | several | - | - | -
2-Dehydro-3-deoxy-D-gluconate diffusion extracellular to periplasm | 2-Dehydro-3-deoxy-D-gluconate [extracellular space] <=> 2-Dehydro-3-deoxy-D-gluconate [periplasm] | several | - | - | -
2-dehydro-3-deoxy-D-gluconate transport via proton symport, reversible, periplasmatic | 2-Dehydro-3-deoxy-D-gluconate [periplasm] + H+ [periplasm] <=> 2-Dehydro-3-deoxy-D-gluconate [cytosol] + H+ [cytosol] | several | - | - | -
2-Demethylmenaquinone 8 diffusion extracellular to periplasm | 2-Demethylmenaquinone 8 [extracellular space] <=> 2-Demethylmenaquinone 8 [periplasm] | several | - | - | -
2-Demethylmenaquinone 8 uptake via ABC transporter, periplasmatic | 2-Demethylmenaquinone 8 [periplasm] + ATP [cytosol] + H2O [cytosol] => 2-Demethylmenaquinone 8 [cytosol] + ADP [cytosol] + H+ [cytosol] + phosphate [cytosol] | several | - | - | -
2-hydroxy-atorvastatin-acyl-glucuronide diffusion extracellular to periplasm | 2-hydroxy-atorvastatin-acyl-glucuronide [extracellular space] <=> 2-hydroxy-atorvastatin-acyl-glucuronide [periplasm] | several | - | - | -
Glucuronate transport in via proton symport 2-hydroxy-atorvastatin-acyl-glucuronide, periplasmatic | 2-hydroxy-atorvastatin-acyl-glucuronide [periplasm] + H+ [periplasm] => 2-hydroxy-atorvastatin-acyl-glucuronide [cytosol] + H+ [cytosol] | several | - | - | -
beta-glucuronidase reaction product export 2-hydroxy-atorvastatin-acid / ortho-hydroxy-atorvastatin acid, periplasmatic | 2-hydroxy-atorvastatin-acid / ortho-hydroxy-atorvastatin acid [cytosol] => 2-hydroxy-atorvastatin-acid / ortho-hydroxy-atorvastatin acid [periplasm] | several | - | - | -
2-hydroxy-atorvastatin-acid / ortho-hydroxy-atorvastatin acid diffusion extracellular to periplasm | 2-hydroxy-atorvastatin-acid / ortho-hydroxy-atorvastatin acid [extracellular space] <=> 2-hydroxy-atorvastatin-acid / ortho-hydroxy-atorvastatin acid [periplasm] | several | - | - | -
2-hydroxy-atorvastatin-lactone-glucuronide diffusion extracellular to periplasm | 2-hydroxy-atorvastatin-lactone-glucuronide [extracellular space] <=> 2-hydroxy-atorvastatin-lactone-glucuronide [periplasm] | several | - | - | -
Glucuronate transport in via proton symport 2-hydroxy-atorvastatin-lactone-glucuronide, periplasmatic | 2-hydroxy-atorvastatin-lactone-glucuronide [periplasm] + H+ [periplasm] => 2-hydroxy-atorvastatin-lactone-glucuronide [cytosol] + H+ [cytosol] | several | - | - | -
beta-glucuronidase reaction product export 2-hydroxy-atorvastatin-lactone / ortho-hydroxy-atorvastatin lactone, periplasmatic | 2-hydroxy-atorvastatin-lactone / ortho-hydroxy-atorvastatin lactone [cytosol] => 2-hydroxy-atorvastatin-lactone / ortho-hydroxy-atorvastatin lactone [periplasm] | several | - | - | -
2-hydroxy-atorvastatin-lactone / ortho-hydroxy-atorvastatin lactone diffusion extracellular to periplasm | 2-hydroxy-atorvastatin-lactone / ortho-hydroxy-atorvastatin lactone [extracellular space] <=> 2-hydroxy-atorvastatin-lactone / ortho-hydroxy-atorvastatin lactone [periplasm] | several | - | - | -
2-hydroxy S-ibuprofen-glucuronide diffusion extracellular to periplasm | 2-hydroxy S-ibuprofen-glucuronide [extracellular space] <=> 2-hydroxy S-ibuprofen-glucuronide [periplasm] | several | - | - | -
Glucuronate transport in via proton symport (in),2-hydroxy S-ibuprofen-glucuronide, periplasmatic | 2-hydroxy S-ibuprofen-glucuronide [periplasm] + H+ [periplasm] => 2-hydroxy S-ibuprofen-glucuronide [cytosol] + H+ [cytosol] | several | - | - | -
beta-glucuronidase reaction product export,2-hydroxy-S-ibuprofen, periplasmatic | 2-hydroxy-S-ibuprofen [cytosol] => 2-hydroxy-S-ibuprofen [periplasm] | several | - | - | -
2-hydroxy-S-ibuprofen diffusion extracellular to periplasm | 2-hydroxy-S-ibuprofen [extracellular space] <=> 2-hydroxy-S-ibuprofen [periplasm] | several | - | - | -
2-Oxobutanoate diffusion extracellular to periplasm | 2-Oxobutanoate [extracellular space] <=> 2-Oxobutanoate [periplasm] | several | - | - | -
2-Oxobutanoate transport via proton symport, reversible, periplasmatic | 2-Oxobutanoate [periplasm] + H+ [periplasm] <=> 2-Oxobutanoate [cytosol] + H+ [cytosol] | several | - | - | -
2-Hydroxy Carbamazepine Glucuronide diffusion extracellular to periplasm | 2-Hydroxy Carbamazepine Glucuronide [extracellular space] <=> 2-Hydroxy Carbamazepine Glucuronide [periplasm] | several | - | - | -
Glucuronate transport in via proton symport 2-Hydroxy Carbamazepine Glucuronide, periplasmatic | 2-Hydroxy Carbamazepine Glucuronide [periplasm] + H+ [periplasm] => 2-Hydroxy Carbamazepine Glucuronide [cytosol] + H+ [cytosol] | several | - | - | -
beta-glucuronidase reaction product export 2-Hydroxycarbamazepine, periplasmatic | 2-Hydroxycarbamazepine [cytosol] => 2-Hydroxycarbamazepine [periplasm] | several | - | - | -
2-Hydroxycarbamazepine diffusion extracellular to periplasm | 2-Hydroxycarbamazepine [extracellular space] <=> 2-Hydroxycarbamazepine [periplasm] | several | - | - | -
2-Hydroxymetronidazole Glucuronide diffusion extracellular to periplasm | 2-Hydroxymetronidazole Glucuronide [extracellular space] <=> 2-Hydroxymetronidazole Glucuronide [periplasm] | several | - | - | -
Glucuronate transport in via proton symport 2-Hydroxymetronidazole Glucuronide, periplasmatic | 2-Hydroxymetronidazole Glucuronide [periplasm] + H+ [periplasm] => 2-Hydroxymetronidazole Glucuronide [cytosol] + H+ [cytosol] | several | - | - | -
beta-glucuronidase reaction product export 2-Hydroxymetronidazole, periplasmatic | 2-Hydroxymetronidazole [cytosol] => 2-Hydroxymetronidazole [periplasm] | several | - | - | -
2-Hydroxymetronidazole diffusion extracellular to periplasm | 2-Hydroxymetronidazole [extracellular space] <=> 2-Hydroxymetronidazole [periplasm] | several | - | - | -
3-hydroxy S-ibuprofen-glucuronide diffusion extracellular to periplasm | 3-hydroxy S-ibuprofen-glucuronide [extracellular space] <=> 3-hydroxy S-ibuprofen-glucuronide [periplasm] | several | - | - | -
Glucuronate transport in via proton symport (in),3-hydroxy S-ibuprofen-glucuronide, periplasmatic | 3-hydroxy S-ibuprofen-glucuronide [periplasm] + H+ [periplasm] => 3-hydroxy S-ibuprofen-glucuronide [cytosol] + H+ [cytosol] | several | - | - | -
beta-glucuronidase reaction product export,3-hydroxy S-ibuprofen, periplasmatic | 3-hydroxy S-ibuprofen [cytosol] => 3-hydroxy S-ibuprofen [periplasm] | several | - | - | -
3-hydroxy S-ibuprofen diffusion extracellular to periplasm | 3-hydroxy S-ibuprofen [extracellular space] <=> 3-hydroxy S-ibuprofen [periplasm] | several | - | - | -
beta-glucuronidase reaction product export 3-methoxy-acetaminophen, periplasmatic | 3-methoxy-acetaminophen [cytosol] => 3-methoxy-acetaminophen [periplasm] | several | - | - | -
3-methoxy-acetaminophen diffusion extracellular to periplasm | 3-methoxy-acetaminophen [extracellular space] <=> 3-methoxy-acetaminophen [periplasm] | several | - | - | -
3-Hydroxy Carbamazepine Glucuronide diffusion extracellular to periplasm | 3-Hydroxy Carbamazepine Glucuronide [extracellular space] <=> 3-Hydroxy Carbamazepine Glucuronide [periplasm] | several | - | - | -
Glucuronate transport in via proton symport 3-Hydroxy Carbamazepine Glucuronide, periplasmatic | 3-Hydroxy Carbamazepine Glucuronide [periplasm] + H+ [periplasm] => 3-Hydroxy Carbamazepine Glucuronide [cytosol] + H+ [cytosol] | several | - | - | -
beta-glucuronidase reaction product export 3-Hydroxycarbamazepine, periplasmatic | 3-Hydroxycarbamazepine [cytosol] => 3-Hydroxycarbamazepine [periplasm] | several | - | - | -
3-Hydroxycarbamazepine diffusion extracellular to periplasm | 3-Hydroxycarbamazepine [extracellular space] <=> 3-Hydroxycarbamazepine [periplasm] | several | - | - | -
3-Hydroxydesloratadine Glucuronide diffusion extracellular to periplasm | 3-Hydroxydesloratadine Glucuronide [extracellular space] <=> 3-Hydroxydesloratadine Glucuronide [periplasm] | several | - | - | -
Glucuronate transport in via proton symport 3-Hydroxydesloratadine Glucuronide, periplasmatic | 3-Hydroxydesloratadine Glucuronide [periplasm] + H+ [periplasm] => 3-Hydroxydesloratadine Glucuronide [cytosol] + H+ [cytosol] | several | - | - | -
beta-glucuronidase reaction product export 3-Hydroxydesloratadine, periplasmatic | 3-Hydroxydesloratadine [cytosol] => 3-Hydroxydesloratadine [periplasm] | several | - | - | -
3-Hydroxydesloratadine diffusion extracellular to periplasm | 3-Hydroxydesloratadine [extracellular space] <=> 3-Hydroxydesloratadine [periplasm] | several | - | - | -
3-Hydroxy N-Desethylamiodarone Glucuronide (3-Hydroxy_MDEA_Glc) (M15) diffusion extracellular to periplasm | 3-Hydroxy N-Desethylamiodarone Glucuronide (3-Hydroxy_MDEA_Glc) (M15) [extracellular space] <=> 3-Hydroxy N-Desethylamiodarone Glucuronide (3-Hydroxy_MDEA_Glc) (M15) [periplasm] | several | - | - | -
Glucuronate transport in via proton symport 3-Hydroxy N-Desethylamiodarone Glucuronide (3-Hydroxy_MDEA_Glc) (M15), periplasmatic | 3-Hydroxy N-Desethylamiodarone Glucuronide (3-Hydroxy_MDEA_Glc) (M15) [periplasm] + H+ [periplasm] => 3-Hydroxy N-Desethylamiodarone Glucuronide (3-Hydroxy_MDEA_Glc) (M15) [cytosol] + H+ [cytosol] | several | - | - | -
beta-glucuronidase reaction product export 3-Hydroxy N-Desethylamiodarone (3-Hydroxy_MDEA) (M8), periplasmatic | 3-Hydroxy N-Desethylamiodarone (3-Hydroxy_MDEA) (M8) [cytosol] => 3-Hydroxy N-Desethylamiodarone (3-Hydroxy_MDEA) (M8) [periplasm] | several | - | - | -
3-Hydroxy N-Desethylamiodarone (3-Hydroxy_MDEA) (M8) diffusion extracellular to periplasm | 3-Hydroxy N-Desethylamiodarone (3-Hydroxy_MDEA) (M8) [extracellular space] <=> 3-Hydroxy N-Desethylamiodarone (3-Hydroxy_MDEA) (M8) [periplasm] | several | - | - | -
3-Hydroxymorphinan O-Glucuronide diffusion extracellular to periplasm | 3-Hydroxymorphinan O-Glucuronide [extracellular space] <=> 3-Hydroxymorphinan O-Glucuronide [periplasm] | several | - | - | -
Glucuronate transport in via proton symport 3-Hydroxymorphinan O-Glucuronide, periplasmatic | 3-Hydroxymorphinan O-Glucuronide [periplasm] + H+ [periplasm] => 3-Hydroxymorphinan O-Glucuronide [cytosol] + H+ [cytosol] | several | - | - | -
beta-glucuronidase reaction product export 3-Hydroxymorphinan, periplasmatic | 3-Hydroxymorphinan [cytosol] => 3-Hydroxymorphinan [periplasm] | several | - | - | -
3-Hydroxymorphinan diffusion extracellular to periplasm | 3-Hydroxymorphinan [extracellular space] <=> 3-Hydroxymorphinan [periplasm] | several | - | - | -
4-Aminobutanoate diffusion extracellular to periplasm | 4-Aminobutanoate [extracellular space] <=> 4-Aminobutanoate [periplasm] | several | - | - | -
4-aminobutyrate reversible transport in via proton symport, irreversible, periplasmatic | 4-Aminobutanoate [periplasm] + H+ [periplasm] => 4-Aminobutanoate [cytosol] + H+ [cytosol] | several | - | - | -
4-aminobutyrate/glutamate antiport, periplasmatic | 4-Aminobutanoate [cytosol] + L-glutamate [periplasm] <=> 4-Aminobutanoate [periplasm] + L-glutamate [cytosol] | several | - | - | -
4-Aminobenzoate diffusion extracellular to periplasm | 4-Aminobenzoate [extracellular space] <=> 4-Aminobenzoate [periplasm] | several | - | - | -
4-aminobenzoic acid transport via proton symport, periplasmatic | 4-Aminobenzoate [periplasm] + H+ [periplasm] => 4-Aminobenzoate [cytosol] + H+ [cytosol] | several | - | - | -
4-Dehydroxytempol 1-O-Glucuronide diffusion extracellular to periplasm | 4-Dehydroxytempol 1-O-Glucuronide [extracellular space] <=> 4-Dehydroxytempol 1-O-Glucuronide [periplasm] | several | - | - | -
Glucuronate transport in via proton symport 4-Dehydroxytempol 1-O-Glucuronide, periplasmatic | 4-Dehydroxytempol 1-O-Glucuronide [periplasm] + H+ [periplasm] => 4-Dehydroxytempol 1-O-Glucuronide [cytosol] + H+ [cytosol] | several | - | - | -
beta-glucuronidase reaction product export 4-Dehydroxytempol, periplasmatic | 4-Dehydroxytempol [cytosol] => 4-Dehydroxytempol [periplasm] | several | - | - | -
4-Dehydroxytempol diffusion extracellular to periplasm | 4-Dehydroxytempol [extracellular space] <=> 4-Dehydroxytempol [periplasm] | several | - | - | -
4-OH-midazolam-glucuronide diffusion extracellular to periplasm | 4-OH-midazolam-glucuronide [extracellular space] <=> 4-OH-midazolam-glucuronide [periplasm] | several | - | - | -
Glucuronate transport in via proton symport 4-OH-midazolam-glucuronide, periplasmatic | 4-OH-midazolam-glucuronide [periplasm] + H+ [periplasm] => 4-OH-midazolam-glucuronide [cytosol] + H+ [cytosol] | several | - | - | -
beta-glucuronidase reaction product export 4-OH-midazolam, periplasmatic | 4-OH-midazolam [cytosol] => 4-OH-midazolam [periplasm] | several | - | - | -
4-OH-midazolam diffusion extracellular to periplasm | 4-OH-midazolam [extracellular space] <=> 4-OH-midazolam [periplasm] | several | - | - | -
4-Hydroxydiclofenac Glucuronide diffusion extracellular to periplasm | 4-Hydroxydiclofenac Glucuronide [extracellular space] <=> 4-Hydroxydiclofenac Glucuronide [periplasm] | several | - | - | -
Glucuronate transport in via proton symport 4-Hydroxydiclofenac Glucuronide, periplasmatic | 4-Hydroxydiclofenac Glucuronide [periplasm] + H+ [periplasm] => 4-Hydroxydiclofenac Glucuronide [cytosol] + H+ [cytosol] | several | - | - | -
beta-glucuronidase reaction product export 4-Hydroxydiclofenac, periplasmatic | 4-Hydroxydiclofenac [cytosol] => 4-Hydroxydiclofenac [periplasm] | several | - | - | -
4-Hydroxydiclofenac diffusion extracellular to periplasm | 4-Hydroxydiclofenac [extracellular space] <=> 4-Hydroxydiclofenac [periplasm] | several | - | - | -
4-Hydroxybenzyl Ketoprofen Glucuronide diffusion extracellular to periplasm | 4-Hydroxybenzyl Ketoprofen Glucuronide [extracellular space] <=> 4-Hydroxybenzyl Ketoprofen Glucuronide [periplasm] | several | - | - | -
Glucuronate transport in via proton symport 4-Hydroxybenzyl Ketoprofen Glucuronide, periplasmatic | 4-Hydroxybenzyl Ketoprofen Glucuronide [periplasm] + H+ [periplasm] => 4-Hydroxybenzyl Ketoprofen Glucuronide [cytosol] + H+ [cytosol] | several | - | - | -
beta-glucuronidase reaction product export 4-Hydroxybenzyl Ketoprofen, periplasmatic | 4-Hydroxybenzyl Ketoprofen [cytosol] => 4-Hydroxybenzyl Ketoprofen [periplasm] | several | - | - | -
4-Hydroxybenzyl Ketoprofen diffusion extracellular to periplasm | 4-Hydroxybenzyl Ketoprofen [extracellular space] <=> 4-Hydroxybenzyl Ketoprofen [periplasm] | several | - | - | -
4-Hydroxy Levamisole Glucuronide diffusion extracellular to periplasm | 4-Hydroxy Levamisole Glucuronide [extracellular space] <=> 4-Hydroxy Levamisole Glucuronide [periplasm] | several | - | - | -
Glucuronate transport in via proton symport 4-Hydroxy Levamisole Glucuronide, periplasmatic | 4-Hydroxy Levamisole Glucuronide [periplasm] + H+ [periplasm] => 4-Hydroxy Levamisole Glucuronide [cytosol] + H+ [cytosol] | several | - | - | -
beta-glucuronidase reaction product export 4-Hydroxy Levamisole (M1), periplasmatic | 4-Hydroxy Levamisole (M1) [cytosol] => 4-Hydroxy Levamisole (M1) [periplasm] | several | - | - | -
4-Hydroxy Levamisole (M1) diffusion extracellular to periplasm | 4-Hydroxy Levamisole (M1) [extracellular space] <=> 4-Hydroxy Levamisole (M1) [periplasm] | several | - | - | -
4-Hydroxymethamphetamine Glucuronide diffusion extracellular to periplasm | 4-Hydroxymethamphetamine Glucuronide [extracellular space] <=> 4-Hydroxymethamphetamine Glucuronide [periplasm] | several | - | - | -
Glucuronate transport in via proton symport 4-Hydroxymethamphetamine Glucuronide, periplasmatic | 4-Hydroxymethamphetamine Glucuronide [periplasm] + H+ [periplasm] => 4-Hydroxymethamphetamine Glucuronide [cytosol] + H+ [cytosol] | several | - | - | -
beta-glucuronidase reaction product export 4-Hydroxymethamphetamine, periplasmatic | 4-Hydroxymethamphetamine [cytosol] => 4-Hydroxymethamphetamine [periplasm] | several | - | - | -
4-Hydroxymethamphetamine diffusion extracellular to periplasm | 4-Hydroxymethamphetamine [extracellular space] <=> 4-Hydroxymethamphetamine [periplasm] | several | - | - | -
4-Hydroxypropranolol Glucuronide diffusion extracellular to periplasm | 4-Hydroxypropranolol Glucuronide [extracellular space] <=> 4-Hydroxypropranolol Glucuronide [periplasm] | several | - | - | -
Glucuronate transport in via proton symport 4-Hydroxypropranolol Glucuronide, periplasmatic | 4-Hydroxypropranolol Glucuronide [periplasm] + H+ [periplasm] => 4-Hydroxypropranolol Glucuronide [cytosol] + H+ [cytosol] | several | - | - | -
beta-glucuronidase reaction product export 4-Hydroxypropanolol, periplasmatic | 4-Hydroxypropanolol [cytosol] => 4-Hydroxypropanolol [periplasm] | several | - | - | -
4-Hydroxypropanolol diffusion extracellular to periplasm | 4-Hydroxypropanolol [extracellular space] <=> 4-Hydroxypropanolol [periplasm] | several | - | - | -
4-Hydroxy Triazolam Glucuronide diffusion extracellular to periplasm | 4-Hydroxy Triazolam Glucuronide [extracellular space] <=> 4-Hydroxy Triazolam Glucuronide [periplasm] | several | - | - | -
Glucuronate transport in via proton symport 4-Hydroxy Triazolam Glucuronide, periplasmatic | 4-Hydroxy Triazolam Glucuronide [periplasm] + H+ [periplasm] => 4-Hydroxy Triazolam Glucuronide [cytosol] + H+ [cytosol] | several | - | - | -
beta-glucuronidase reaction product export 4-Hydroxytriazolam, periplasmatic | 4-Hydroxytriazolam [cytosol] => 4-Hydroxytriazolam [periplasm] | several | - | - | -
4-Hydroxytriazolam diffusion extracellular to periplasm | 4-Hydroxytriazolam [extracellular space] <=> 4-Hydroxytriazolam [periplasm] | several | - | - | -
4-Hydroxyvoriconazole Glucuronide diffusion extracellular to periplasm | 4-Hydroxyvoriconazole Glucuronide [extracellular space] <=> 4-Hydroxyvoriconazole Glucuronide [periplasm] | several | - | - | -
Glucuronate transport in via proton symport 4-Hydroxyvoriconazole Glucuronide, periplasmatic | 4-Hydroxyvoriconazole Glucuronide [periplasm] + H+ [periplasm] => 4-Hydroxyvoriconazole Glucuronide [cytosol] + H+ [cytosol] | several | - | - | -
beta-glucuronidase reaction product export 4-Hydroxyvoriconazole, periplasmatic | 4-Hydroxyvoriconazole [cytosol] => 4-Hydroxyvoriconazole [periplasm] | several | - | - | -
4-Hydroxyvoriconazole diffusion extracellular to periplasm | 4-Hydroxyvoriconazole [extracellular space] <=> 4-Hydroxyvoriconazole [periplasm] | several | - | - | -
5-aminosalicylic acid (Mesalamine) diffusion extracellular to periplasm | 5-Aminosalicylic Acid (Mesalamine) [extracellular space] <=> 5-Aminosalicylic Acid (Mesalamine) [periplasm] | several | - | - | -
5-aminosalicylic acid permease, periplasmatic | 5-Aminosalicylic Acid (Mesalamine) [periplasm] <=> 5-Aminosalicylic Acid (Mesalamine) [cytosol] | several | - | - | -
5-Fluorouracil diffusion extracellular to periplasm | 5-Fluorouracil [extracellular space] <=> 5-Fluorouracil [periplasm] | several | - | - | -
5-Fluorouracil transport via Faciliated Diffusion, periplasmatic | 5-Fluorouracil [periplasm] <=> 5-Fluorouracil [cytosol] | several | - | - | -
5-Methyltetrahydrofolate diffusion extracellular to periplasm | 5-Methyltetrahydrofolate [extracellular space] <=> 5-Methyltetrahydrofolate [periplasm] | several | - | - | -
5-hydroxy-fluvastatin-glucuronide diffusion extracellular to periplasm | 5-hydroxy-fluvastatin-glucuronide [extracellular space] <=> 5-hydroxy-fluvastatin-glucuronide [periplasm] | several | - | - | -
Glucuronate transport in via proton symport 5-hydroxy-fluvastatin-glucuronide, periplasmatic | 5-hydroxy-fluvastatin-glucuronide [periplasm] + H+ [periplasm] => 5-hydroxy-fluvastatin-glucuronide [cytosol] + H+ [cytosol] | several | - | - | -
beta-glucuronidase reaction product export 5-hydroxy-fluvastatin, periplasmatic | 5-hydroxy-fluvastatin [cytosol] => 5-hydroxy-fluvastatin [periplasm] | several | - | - | -
5-hydroxy-fluvastatin diffusion extracellular to periplasm | 5-hydroxy-fluvastatin [extracellular space] <=> 5-hydroxy-fluvastatin [periplasm] | several | - | - | -
5-Hydroxy-Sulfapyridine-O-Glucuronide diffusion extracellular to periplasm | 5-Hydroxy-Sulfapyridine-O-Glucuronide [extracellular space] <=> 5-Hydroxy-Sulfapyridine-O-Glucuronide [periplasm] | several | - | - | -
Glucuronate transport in via proton symport 5-Hydroxy-Sulfapyridine-O-Glucuronide, periplasmatic | 5-Hydroxy-Sulfapyridine-O-Glucuronide [periplasm] + H+ [periplasm] => 5-Hydroxy-Sulfapyridine-O-Glucuronide [cytosol] + H+ [cytosol] | several | - | - | -
beta-glucuronidase reaction product export 5-Hydroxy-Sulfapyridine, periplasmatic | 5-Hydroxy-Sulfapyridine [cytosol] => 5-Hydroxy-Sulfapyridine [periplasm] | several | - | - | -
5-Hydroxy-Sulfapyridine diffusion extracellular to periplasm | 5-Hydroxy-Sulfapyridine [extracellular space] <=> 5-Hydroxy-Sulfapyridine [periplasm] | several | - | - | -
6-beta-OH-gliclazide-glucuronide diffusion extracellular to periplasm | 6-beta-OH-gliclazide-glucuronide [extracellular space] <=> 6-beta-OH-gliclazide-glucuronide [periplasm] | several | - | - | -
Glucuronate transport in via proton symport 6-beta-OH-gliclazide-glucuronide, periplasmatic | 6-beta-OH-gliclazide-glucuronide [periplasm] + H+ [periplasm] => 6-beta-OH-gliclazide-glucuronide [cytosol] + H+ [cytosol] | several | - | - | -
beta-glucuronidase reaction product export 6-beta-OH-gliclazide, periplasmatic | 6-beta-OH-gliclazide [cytosol] => 6-beta-OH-gliclazide [periplasm] | several | - | - | -
6-beta-OH-gliclazide diffusion extracellular to periplasm | 6-beta-OH-gliclazide [extracellular space] <=> 6-beta-OH-gliclazide [periplasm] | several | - | - | -
6-hydroxy-fluvastatin-glucuronide diffusion extracellular to periplasm | 6-hydroxy-fluvastatin-glucuronide [extracellular space] <=> 6-hydroxy-fluvastatin-glucuronide [periplasm] | several | - | - | -
Glucuronate transport in via proton symport 6-hydroxy-fluvastatin-glucuronide, periplasmatic | 6-hydroxy-fluvastatin-glucuronide [periplasm] + H+ [periplasm] => 6-hydroxy-fluvastatin-glucuronide [cytosol] + H+ [cytosol] | several | - | - | -
beta-glucuronidase reaction product export 6-hydroxy-fluvastatin, periplasmatic | 6-hydroxy-fluvastatin [cytosol] => 6-hydroxy-fluvastatin [periplasm] | several | - | - | -
6-hydroxy-fluvastatin diffusion extracellular to periplasm | 6-hydroxy-fluvastatin [extracellular space] <=> 6-hydroxy-fluvastatin [periplasm] | several | - | - | -
7-beta-OH-gliclazide-glucuronide diffusion extracellular to periplasm | 7-beta-OH-gliclazide-glucuronide [extracellular space] <=> 7-beta-OH-gliclazide-glucuronide [periplasm] | several | - | - | -
Glucuronate transport in via proton symport (in),7-beta-OH-gliclazide-glucuronide, periplasmatic | 7-beta-OH-gliclazide-glucuronide [periplasm] + H+ [periplasm] => 7-beta-OH-gliclazide-glucuronide [cytosol] + H+ [cytosol] | several | - | - | -
beta-glucuronidase reaction product export,7-beta-OH-gliclazide, periplasmatic | 7-beta-OH-gliclazide [cytosol] => 7-beta-OH-gliclazide [periplasm] | several | - | - | -
7-beta-OH-gliclazide diffusion extracellular to periplasm | 7-beta-OH-gliclazide [extracellular space] <=> 7-beta-OH-gliclazide [periplasm] | several | - | - | -
7-Dehydrochenodeoxycholate diffusion extracellular to periplasm | 7-Dehydrochenodeoxycholate [extracellular space] <=> 7-Dehydrochenodeoxycholate [periplasm] | several | - | - | -
3alpha,12alpha-Dihydroxy-7-oxo-5beta-cholanate diffusion extracellular to periplasm | 3alpha,12alpha-Dihydroxy-7-oxo-5beta-cholanate [extracellular space] <=> 3alpha,12alpha-Dihydroxy-7-oxo-5beta-cholanate [periplasm] | several | - | - | -
Bile acid transport, 7-Dehydrocholate, periplasmatic | 3alpha,12alpha-Dihydroxy-7-oxo-5beta-cholanate [periplasm] + H+ [periplasm] <=> 3alpha,12alpha-Dihydroxy-7-oxo-5beta-cholanate [cytosol] + H+ [cytosol] | several | - | - | -
7-hydroxy-Efavirenz Glucuronide diffusion extracellular to periplasm | 7-hydroxy-Efavirenz Glucuronide [extracellular space] <=> 7-hydroxy-Efavirenz Glucuronide [periplasm] | several | - | - | -
Glucuronate transport in via proton symport 7-hydroxy-Efavirenz Glucuronide, periplasmatic | 7-hydroxy-Efavirenz Glucuronide [periplasm] + H+ [periplasm] => 7-hydroxy-Efavirenz Glucuronide [cytosol] + H+ [cytosol] | several | - | - | -
beta-glucuronidase reaction product export 7-hydroxy-Efavirenz, periplasmatic | 7-hydroxy-Efavirenz [cytosol] => 7-hydroxy-Efavirenz [periplasm] | several | - | - | -
7-hydroxy-Efavirenz diffusion extracellular to periplasm | 7-hydroxy-Efavirenz [extracellular space] <=> 7-hydroxy-Efavirenz [periplasm] | several | - | - | -
8,14-Dihydroxyefavirenz Glucuronide diffusion extracellular to periplasm | 8,14-Dihydroxyefavirenz Glucuronide [extracellular space] <=> 8,14-Dihydroxyefavirenz Glucuronide [periplasm] | several | - | - | -
Glucuronate transport in via proton symport 8 14-Dihydroxyefavirenz Glucuronide, periplasmatic | 8,14-Dihydroxyefavirenz Glucuronide [periplasm] + H+ [periplasm] => 8,14-Dihydroxyefavirenz Glucuronide [cytosol] + H+ [cytosol] | several | - | - | -
beta-glucuronidase reaction product export 8 14-Dihydroxyefavirenz, periplasmatic | 8,14-Dihydroxyefavirenz [cytosol] => 8,14-Dihydroxyefavirenz [periplasm] | several | - | - | -
8,14-Dihydroxyefavirenz diffusion extracellular to periplasm | 8,14-Dihydroxyefavirenz [extracellular space] <=> 8,14-Dihydroxyefavirenz [periplasm] | several | - | - | -
8-hydroxy-Efavirenz Glucuronide diffusion extracellular to periplasm | 8-hydroxy-Efavirenz Glucuronide [extracellular space] <=> 8-hydroxy-Efavirenz Glucuronide [periplasm] | several | - | - | -
Glucuronate transport in via proton symport 8-hydroxy-Efavirenz Glucuronide, periplasmatic | 8-hydroxy-Efavirenz Glucuronide [periplasm] + H+ [periplasm] => 8-hydroxy-Efavirenz Glucuronide [cytosol] + H+ [cytosol] | several | - | - | -
beta-glucuronidase reaction product export 8-hydroxy-Efavirenz, periplasmatic | 8-hydroxy-Efavirenz [cytosol] => 8-hydroxy-Efavirenz [periplasm] | several | - | - | -
8-hydroxy-Efavirenz diffusion extracellular to periplasm | 8-hydroxy-Efavirenz [extracellular space] <=> 8-hydroxy-Efavirenz [periplasm] | several | - | - | -
N-Acetyl-5-Aminosalicylic Acid permease, periplasmatic | N-Acetyl-5-Aminosalicylic Acid [cytosol] <=> N-Acetyl-5-Aminosalicylic Acid [periplasm] | several | - | - | -
N-Acetyl-5-Aminosalicylic Acid diffusion extracellular to periplasm | N-Acetyl-5-Aminosalicylic Acid [extracellular space] <=> N-Acetyl-5-Aminosalicylic Acid [periplasm] | several | - | - | -
acetoacetate diffusion extracellular to periplasm | Acetoacetate [extracellular space] <=> Acetoacetate [periplasm] | several | - | - | -
Acetoacetate Transport via Proton Symport, periplasmatic | Acetoacetate [periplasm] + H+ [periplasm] <=> Acetoacetate [cytosol] + H+ [cytosol] | several | - | - | -
acetaldehyde diffusion extracellular to periplasm | Acetaldehyde [extracellular space] <=> Acetaldehyde [periplasm] | several | - | - | -
Acetaldehyde Reversible Transport, periplasmatic | Acetaldehyde [periplasm] <=> Acetaldehyde [cytosol] | several | - | - | -
N-acetyl-D-glucosamine diffusion extracellular to periplasm | N-acetyl-D-glucosamine [extracellular space] <=> N-acetyl-D-glucosamine [periplasm] | several | - | - | -
N-Acetyl-D-glucosamine transport via PEP:Pyr PTS, periplasmatic | N-acetyl-D-glucosamine [periplasm] + Phosphoenolpyruvate [cytosol] => N-acetyl-D-glucosamine 6-phosphate(2-) [cytosol] + Pyruvate [cytosol] | several | - | - | -
N-Acetylisoniazid permease, periplasmatic | N-Acetylisoniazid [cytosol] <=> N-Acetylisoniazid [periplasm] | several | - | - | -
N-Acetylisoniazid diffusion extracellular to periplasm | N-Acetylisoniazid [extracellular space] <=> N-Acetylisoniazid [periplasm] | several | - | - | -
Acetaminophen glucuronide diffusion extracellular to periplasm | Acetaminophen glucuronide [extracellular space] <=> Acetaminophen glucuronide [periplasm] | several | - | - | -
Glucuronate transport in via proton symport Acetaminophen glucuronide, periplasmatic | Acetaminophen glucuronide [periplasm] + H+ [periplasm] => Acetaminophen glucuronide [cytosol] + H+ [cytosol] | several | - | - | -
Acetaminophen Glucuronide diffusion extracellular to periplasm | Acetaminophen Glucuronide [extracellular space] <=> Acetaminophen Glucuronide [periplasm] | several | - | - | -
Glucuronate transport in via proton symport Acetaminophen Glucuronide, periplasmatic | Acetaminophen Glucuronide [periplasm] + H+ [periplasm] => Acetaminophen Glucuronide [cytosol] + H+ [cytosol] | several | - | - | -
beta-glucuronidase reaction product export Acetaminophen, periplasmatic | acetaminophen/ paracetamol [cytosol] => acetaminophen/ paracetamol [periplasm] | several | - | - | -
acetaminophen/ paracetamol diffusion extracellular to periplasm | acetaminophen/ paracetamol [extracellular space] <=> acetaminophen/ paracetamol [periplasm] | several | - | - | -
Acetyl 4-Aminobenzoylglycine Glucuronide diffusion extracellular to periplasm | Acetyl 4-Aminobenzoylglycine Glucuronide [extracellular space] <=> Acetyl 4-Aminobenzoylglycine Glucuronide [periplasm] | several | - | - | -
Glucuronate transport in via proton symport Acetyl 4-Aminobenzoylglycine Glucuronide, periplasmatic | Acetyl 4-Aminobenzoylglycine Glucuronide [periplasm] + H+ [periplasm] => Acetyl 4-Aminobenzoylglycine Glucuronide [cytosol] + H+ [cytosol] | several | - | - | -
beta-glucuronidase reaction product export Acetyl 4-Aminobenzoylglycine, periplasmatic | Acetyl 4-Aminobenzoylglycine [cytosol] => Acetyl 4-Aminobenzoylglycine [periplasm] | several | - | - | -
Acetyl 4-Aminobenzoylglycine diffusion extracellular to periplasm | Acetyl 4-Aminobenzoylglycine [extracellular space] <=> Acetyl 4-Aminobenzoylglycine [periplasm] | several | - | - | -
acetate diffusion extracellular to periplasm | Acetate [extracellular space] <=> Acetate [periplasm] | several | - | - | -
acetate transporter, periplasmatic | Acetate [periplasm] <=> Acetate [cytosol] | several | - | - | -
Adenosine diffusion extracellular to periplasm | Adenosine [extracellular space] <=> Adenosine [periplasm] | several | - | - | -
Adenosine Transport Cnt3, periplasmatic | Adenosine [periplasm] + H+ [periplasm] <=> Adenosine [cytosol] + H+ [cytosol] | several | - | - | -
Adenosylcobalamin diffusion extracellular to periplasm | Adenosylcobalamin [extracellular space] <=> Adenosylcobalamin [periplasm] | several | - | - | -
Adenosylcobalamin transport via ABC system, periplasmatic | Adenosylcobalamin [periplasm] + ATP [cytosol] + H2O [cytosol] => Adenosylcobalamin [cytosol] + ADP [cytosol] + H+ [cytosol] + phosphate [cytosol] | several | - | - | -
Release of B12 by SIMPle Diffusion, periplasmatic | Adenosylcobalamin [cytosol] => Adenosylcobalamin [periplasm] | several | - | - | -
2-Oxoglutarate diffusion extracellular to periplasm | 2-Oxoglutarate [extracellular space] <=> 2-Oxoglutarate [periplasm] | several | - | - | -
2-oxoglutarate reversible transport via symport, periplasmatic | 2-Oxoglutarate [periplasm] + H+ [periplasm] <=> 2-Oxoglutarate [cytosol] + H+ [cytosol] | several | - | - | -
L-alanyl-L-aspartate diffusion extracellular to periplasm | L-alanyl-L-aspartate [extracellular space] <=> L-alanyl-L-aspartate [periplasm] | several | - | - | -
L-alanyl-L-aspartate transport via ABC system, periplasmatic | L-alanyl-L-aspartate [periplasm] + ATP [cytosol] + H2O [cytosol] => ADP [cytosol] + L-alanyl-L-aspartate [cytosol] + H+ [cytosol] + phosphate [cytosol] | several | - | - | -
L-alanyl-L-glutamine diffusion extracellular to periplasm | L-alanyl-L-glutamine [extracellular space] <=> L-alanyl-L-glutamine [periplasm] | several | - | - | -